A KEGG organism pathway
Organism: Rhodococcus sp. 2G (Prokaryotes > Bacteria > Actinomycetota > Rhodococcus)
Genes are placed on KEGG's reference pathway by orthology. The organism may not use every step.
Only part of this genome's gene assignments is listed here.

## Genes
BO226_11910: DNA ligase (NAD(+)) LigA [K01972; EC 6.5.1.2]
BO226_02065: exodeoxyribonuclease VII small subunit [K03602; EC 3.1.11.6]
BO226_01320: ATP-dependent DNA helicase PcrA [K03657; EC 5.6.2.4]

This pathway is Mismatch repair - Rhodococcus sp. 2G.
KEGG pathway rhzg03430
Class: Genetic Information Processing > Replication and repair

DNA mismatch repair (MMR) is a highly conserved biological pathway that plays a key role in maintaining genomic stability. MMR corrects DNA mismatches generated during DNA replication, thereby preventing mutations from becoming permanent in dividing cells. MMR also suppresses homologous recombination and was recently shown to play a role in DNA damage signaling. Defects in MMR are associated with genome-wide instability, predisposition to certain types of cancer including HNPCC, resistance to certain chemotherapeutic agents, and abnormalities in meiosis and sterility in mammalian systems. The Escherichia coli MMR pathway has been extensively studied and is well characterized. In E. coli, the mismatch-activated MutS-MutL-ATP complex licenses MutH to incise the nearest unmethylated GATC sequence. UvrD and an exonuclease generate a gap. This gap is filled by pol III and DNA ligase. The GATC sites are then methylated by Dam. Several human MMR proteins have been identified based on their homology to E. coli MMR proteins. These include human homologs of MutS and MutL. Although E. coli MutS and MutL proteins are homodimers, human MutS and MutL homologs are heterodimers. The role of hemimethylated dGATC sites as a signal for strand discrimination is not conserved from E. coli to human. Human MMR is presumed to be nick-directed in vivo, and is thought to discriminate daughter and template strands using a strand-specific nick.
